Biosynthesis of cofactors - Dehalococcoides mccartyi CG4
KEGG pathway dmy01240
Organism: Dehalococcoides mccartyi CG4 (Prokaryotes > Bacteria > Chloroflexota > Dehalococcoides)
Projected from a reference pathway through KEGG orthologs, so not all of it need apply to this organism.
Class: Pathway map

[Cobalamin biosynthesis, cobyrinate a,c-diamide => cobalamin (module M00122, complete in this genome)]
1. Cob(II)yrinate a,c diamide => Adenosyl cobyrinate a,c diamide. 2 ATP + 2 Cob(II)yrinate a,c diamide + [Reduced NADPH---hemoprotein reductase] <=> 2 Triphosphate + 2 Adenosyl cobyrinate a,c diamide + [Oxidized NADPH---hemoprotein reductase] (R12184, EC 2.5.1.17). Catalysed by cob(I)alamin adenosyltransferase: X793_01140, X793_05140, X793_05550.
2. Adenosyl cobyrinate a,c diamide => Adenosyl cobyrinate hexaamide. Adenosyl cobyrinate a,c diamide + 4 L-Glutamine + 4 ATP + 4 H2O <=> Adenosyl cobyrinate hexaamide + 4 L-Glutamate + 4 Orthophosphate + 4 ADP (R05225, EC 6.3.5.10). Catalysed by adenosylcobyric acid synthase: X793_04405.
3. Adenosyl cobyrinate hexaamide => Adenosyl cobinamide. ATP + Adenosyl cobyrinate hexaamide + (R)-1-Aminopropan-2-ol <=> ADP + Orthophosphate + Adenosyl cobinamide (R07302, EC 6.3.1.10). Catalysed by adenosylcobinamide-phosphate synthase: X793_01145, X793_02915, X793_05135.
4. Adenosyl cobinamide => Adenosyl cobinamide phosphate. Adenosyl cobinamide + ATP <=> Adenosyl cobinamide phosphate + ADP (R05221, EC 2.7.1.156). Catalysed by adenosylcobinamide kinase / adenosylcobinamide-phosphate guanylyltransferase: X793_02945. Alternatively: Adenosyl cobinamide + GTP <=> Adenosyl cobinamide phosphate + GDP (R06558, EC 2.7.1.156). Catalysed by adenosylcobinamide kinase / adenosylcobinamide-phosphate guanylyltransferase: X793_02945.
* Alternative to steps 3-4: Adenosyl cobyrinate hexaamide => Adenosyl cobinamide phosphate. Adenosyl cobyrinate hexaamide + D-1-Aminopropan-2-ol O-phosphate + ATP <=> Adenosyl cobinamide phosphate + ADP + Orthophosphate (R06529, EC 6.3.1.10). Catalysed by adenosylcobinamide-phosphate synthase: X793_01145, X793_02915, X793_05135.
5. Adenosyl cobinamide phosphate => Adenosine-GDP-cobinamide. Adenosyl cobinamide phosphate + GTP <=> Adenosine-GDP-cobinamide + Diphosphate (R05222, EC 2.7.7.62). Catalysed by adenosylcobinamide kinase / adenosylcobinamide-phosphate guanylyltransferase: X793_02945.
6. New starting compound: Dimethylbenzimidazole => N1-(5-Phospho-alpha-D-ribosyl)-5,6-dimethylbenzimidazole. Nicotinate D-ribonucleotide + Dimethylbenzimidazole <=> Nicotinate + N1-(5-Phospho-alpha-D-ribosyl)-5,6-dimethylbenzimidazole + H+ (R04148, EC 2.4.2.21). Catalysed by nicotinate-nucleotide--dimethylbenzimidazole phosphoribosyltransferase: X793_02930.
7. N1-(5-Phospho-alpha-D-ribosyl)-5,6-dimethylbenzimidazole => alpha-Ribazole. N1-(5-Phospho-alpha-D-ribosyl)-5,6-dimethylbenzimidazole + H2O <=> alpha-Ribazole + Orthophosphate (R04594, EC 3.1.3.73). Catalysed by alpha-ribazole phosphatase: X793_02940.
8. Adenosine-GDP-cobinamide + alpha-Ribazole => Cobamide coenzyme. Cobamide coenzyme + GMP <=> Adenosine-GDP-cobinamide + alpha-Ribazole (R05223, EC 2.7.8.26). Catalysed by adenosylcobinamide-GDP ribazoletransferase: X793_02935.

[Pyrimidine ribonucleotide biosynthesis, UMP => UDP/UTP,CDP/CTP (module M00052, complete in this genome)]
1. UMP <=> UDP. ATP + UMP <=> ADP + UDP (R00158, EC 2.7.4.22). Catalysed by uridylate kinase: pyrH (X793_01560).
2. UDP <=> UTP. ATP + UDP <=> ADP + UTP (R00156, EC 2.7.4.6). Catalysed by nucleoside-diphosphate kinase: X793_01655.
3. UTP => CTP. ATP + UTP + Ammonia <=> ADP + Orthophosphate + CTP (R00571, EC 6.3.4.2). Catalysed by CTP synthase: pyrG (X793_06465). Alternatively: ATP + UTP + L-Glutamine + H2O <=> ADP + Orthophosphate + CTP + L-Glutamate (R00573, EC 6.3.4.2). Catalysed by CTP synthase: pyrG.
4. CTP <=> CDP. ATP + CDP <=> ADP + CTP (R00570, EC 2.7.4.6). Catalysed by nucleoside-diphosphate kinase: X793_01655.

[NAD biosynthesis, aspartate => quinolinate => NAD (module M00115, complete in this genome)]
1. L-Aspartate => Iminoaspartate. L-Aspartate + Oxygen <=> Iminoaspartate + Hydrogen peroxide (R00481, EC 1.4.3.16). Catalysed by L-aspartate oxidase: X793_06335.
2. Iminoaspartate => Quinolinate. Quinolinate + 2 H2O + Orthophosphate <=> Iminoaspartate + Glycerone phosphate (R04292, EC 2.5.1.72). Catalysed by quinolinate synthase: X793_07320.
3. Quinolinate => Nicotinate D-ribonucleotide. Nicotinate D-ribonucleotide + Diphosphate + CO2 <=> Quinolinate + 5-Phospho-alpha-D-ribose 1-diphosphate (R03348, EC 2.4.2.19). Catalysed by nicotinate-nucleotide pyrophosphorylase (carboxylating): X793_06330.
4. Nicotinate D-ribonucleotide => Deamino-NAD+. ATP + Nicotinate D-ribonucleotide <=> Diphosphate + Deamino-NAD+ (R03005, EC 2.7.7.18). Catalysed by nicotinate-nucleotide adenylyltransferase: X793_00020.
5. Deamino-NAD+ => NAD+. ATP + Deamino-NAD+ + L-Glutamine + H2O <=> AMP + Diphosphate + NAD+ + L-Glutamate (R00257, EC 6.3.5.1). Catalysed by NAD+ synthase (glutamine-hydrolysing): X793_05055.

[Coenzyme A biosynthesis, pantothenate => CoA (module M00120, complete in this genome)]
1. Pantothenate => D-4'-Phosphopantothenate. ATP + Pantothenate <=> ADP + D-4'-Phosphopantothenate (R03018, EC 2.7.1.33). Catalysed by type III pantothenate kinase: X793_01820.
2. D-4'-Phosphopantothenate => (R)-4'-Phosphopantothenoyl-L-cysteine. CTP + D-4'-Phosphopantothenate + L-Cysteine <=> CMP + Diphosphate + (R)-4'-Phosphopantothenoyl-L-cysteine (R04231, EC 6.3.2.5). Catalysed by phosphopantothenoylcysteine decarboxylase / phosphopantothenate---cysteine ligase: X793_01825.
3. (R)-4'-Phosphopantothenoyl-L-cysteine => Pantetheine 4'-phosphate. (R)-4'-Phosphopantothenoyl-L-cysteine <=> Pantetheine 4'-phosphate + CO2 (R03269, EC 4.1.1.36). Catalysed by phosphopantothenoylcysteine decarboxylase / phosphopantothenate---cysteine ligase: X793_01825.
4. Pantetheine 4'-phosphate => Dephospho-CoA. ATP + Pantetheine 4'-phosphate <=> Diphosphate + Dephospho-CoA (R03035, EC 2.7.7.3). Catalysed by pantetheine-phosphate adenylyltransferase: X793_00880.
5. Dephospho-CoA => CoA. ATP + Dephospho-CoA <=> ADP + CoA (R00130, EC 2.7.1.24). Catalysed by dephospho-CoA kinase: X793_06045.

[Adenine ribonucleotide biosynthesis, IMP => ADP,ATP (module M00049, complete in this genome)]
1. IMP => N6-(1,2-Dicarboxyethyl)-AMP. GTP + IMP + L-Aspartate <=> GDP + Orthophosphate + N6-(1,2-Dicarboxyethyl)-AMP (R01135, EC 6.3.4.4). Catalysed by adenylosuccinate synthase: X793_04610.
2. N6-(1,2-Dicarboxyethyl)-AMP => AMP. N6-(1,2-Dicarboxyethyl)-AMP <=> Fumarate + AMP (R01083, EC 4.3.2.2). Catalysed by adenylosuccinate lyase: X793_04080.
3. AMP => ADP. ATP + AMP <=> 2 ADP (R00127, EC 2.7.4.3). Catalysed by adenylate kinase: X793_02150.
4. ADP => ATP. ATP + NDP <=> ADP + Nucleoside triphosphate (R00331, EC 2.7.4.6). Catalysed by nucleoside-diphosphate kinase: X793_01655.

[C1-unit interconversion, prokaryotes (module M00140, complete in this genome)]
1. Tetrahydrofolate => 5,10-Methylenetetrahydrofolate. 5,10-Methylenetetrahydrofolate + Glycine + H2O <=> Tetrahydrofolate + L-Serine (R00945, EC 2.1.2.1). Catalysed by glycine hydroxymethyltransferase: glyA (X793_01860).
2. 5,10-Methylenetetrahydrofolate <=> 5,10-Methenyltetrahydrofolate. 5,10-Methylenetetrahydrofolate + NADP+ <=> 5,10-Methenyltetrahydrofolate + NADPH (R01220, EC 1.5.1.5). Catalysed by methylenetetrahydrofolate dehydrogenase (NADP+) / methenyltetrahydrofolate cyclohydrolase: X793_02985.
3. 5,10-Methenyltetrahydrofolate <=> 10-Formyltetrahydrofolate. 5,10-Methenyltetrahydrofolate + H2O <=> 10-Formyltetrahydrofolate + H+ (R01655, EC 3.5.4.9). Catalysed by methylenetetrahydrofolate dehydrogenase (NADP+) / methenyltetrahydrofolate cyclohydrolase: X793_02985.
4. 10-Formyltetrahydrofolate => Tetrahydrofolate. Tetrahydrofolate + Formate + ATP <=> ADP + Orthophosphate + 10-Formyltetrahydrofolate (R00943, EC 6.3.4.3). Catalysed by formate--tetrahydrofolate ligase: X793_03000.

[Riboflavin biosynthesis, plants and bacteria, GTP => riboflavin/FMN/FAD (module M00125, partly present)]
1. GTP => 2,5-Diamino-6-(5-phospho-D-ribosylamino)pyrimidin-4(3H)-one. GTP + 4 H2O <=> Formate + 2,5-Diamino-6-(5-phospho-D-ribosylamino)pyrimidin-4(3H)-one + 2 Orthophosphate (R00425, EC 3.5.4.25). Catalysed by 3,4-dihydroxy 2-butanone 4-phosphate synthase / GTP cyclohydrolase II: X793_05370.
2. 2,5-Diamino-6-(5-phospho-D-ribosylamino)pyrimidin-4(3H)-one => 5-Amino-6-(5'-phosphoribosylamino)uracil. 2,5-Diamino-6-(5-phospho-D-ribosylamino)pyrimidin-4(3H)-one + H2O <=> 5-Amino-6-(5'-phosphoribosylamino)uracil + Ammonia (R03459, EC 3.5.4.26). Catalysed by diaminohydroxyphosphoribosylaminopyrimidine deaminase / 5-amino-6-(5-phosphoribosylamino)uracil reductase: X793_05380.
3. 5-Amino-6-(5'-phosphoribosylamino)uracil => 5-Amino-6-(5'-phospho-D-ribitylamino)uracil. 5-Amino-6-(5'-phospho-D-ribitylamino)uracil + NADP+ <=> 5-Amino-6-(5'-phosphoribosylamino)uracil + NADPH + H+ (R03458, EC 1.1.1.193). Catalysed by diaminohydroxyphosphoribosylaminopyrimidine deaminase / 5-amino-6-(5-phosphoribosylamino)uracil reductase: X793_05380.
4. 5-Amino-6-(5'-phospho-D-ribitylamino)uracil => 5-Amino-6-(1-D-ribitylamino)uracil. Reaction R07280. No gene is listed for this step.
5. New starting compound: D-Ribulose 5-phosphate => L-3,4-Dihydroxybutan-2-one 4-phosphate. D-Ribulose 5-phosphate <=> L-3,4-Dihydroxybutan-2-one 4-phosphate + Formate (R07281, EC 4.1.99.12). Catalysed by 3,4-dihydroxy 2-butanone 4-phosphate synthase / GTP cyclohydrolase II: X793_05370.
6. 5-Amino-6-(1-D-ribitylamino)uracil + L-3,4-Dihydroxybutan-2-one 4-phosphate => 6,7-Dimethyl-8-(D-ribityl)lumazine. 5-Amino-6-(1-D-ribitylamino)uracil + L-3,4-Dihydroxybutan-2-one 4-phosphate <=> 6,7-Dimethyl-8-(D-ribityl)lumazine + 2 H2O + Orthophosphate (R04457, EC 2.5.1.78). Catalysed by 6,7-dimethyl-8-ribityllumazine synthase: ribH (X793_05365).
7. 6,7-Dimethyl-8-(D-ribityl)lumazine => Riboflavin. 2 6,7-Dimethyl-8-(D-ribityl)lumazine <=> Riboflavin + 5-Amino-6-(1-D-ribitylamino)uracil (R00066, EC 2.5.1.9). Catalysed by riboflavin synthase: X793_05375.
8. Riboflavin => FMN. ATP + Riboflavin <=> ADP + FMN (R00549, EC 2.7.1.26). Catalysed by riboflavin kinase / FMN adenylyltransferase: X793_02680.
9. FMN => FAD. ATP + FMN <=> Diphosphate + FAD (R00161, EC 2.7.7.2). Catalysed by riboflavin kinase / FMN adenylyltransferase: X793_02680.

[De novo pyrimidine biosynthesis, glutamine (+ PRPP) => UMP (module M00051, partly present)]
1. L-Glutamine => Carbamoyl phosphate. 2 ATP + L-Glutamine + HCO3- + H2O <=> 2 ADP + Orthophosphate + L-Glutamate + Carbamoyl phosphate (R00575, EC 6.3.5.5). Catalysed by carbamoyl-phosphate synthase large subunit: X793_05440; carbamoyl-phosphate synthase small subunit: X793_05435.
2. Carbamoyl phosphate => N-Carbamoyl-L-aspartate. Carbamoyl phosphate + L-Aspartate <=> Orthophosphate + N-Carbamoyl-L-aspartate (R01397, EC 2.1.3.2). Catalysed by aspartate carbamoyltransferase catalytic subunit: pyrB (X793_05425).
3. N-Carbamoyl-L-aspartate => (S)-Dihydroorotate. (S)-Dihydroorotate + H2O <=> N-Carbamoyl-L-aspartate (R01993, EC 3.5.2.3). Catalysed by dihydroorotase: X793_05430.
4. (S)-Dihydroorotate => Orotate. (S)-Dihydroorotate + NAD+ <=> Orotate + H+ + NADH (R01869, EC 1.3.1.14). Catalysed by dihydroorotate dehydrogenase electron transfer subunit: X793_05445; dihydroorotate dehydrogenase (NAD+) catalytic subunit: X793_06285.
5. Orotate + 5-Phospho-alpha-D-ribose 1-diphosphate => Orotidine 5'-phosphate. Orotidine 5'-phosphate + Diphosphate <=> Orotate + 5-Phospho-alpha-D-ribose 1-diphosphate (R01870, EC 2.4.2.10). Catalysed by orotate phosphoribosyltransferase: X793_05395.
6. Orotidine 5'-phosphate => UMP. Orotidine 5'-phosphate <=> UMP + CO2 (R00965, EC 4.1.1.23). Catalysed by orotidine-5'-phosphate decarboxylase: X793_00065.

[Pimeloyl-ACP biosynthesis, BioC-BioH pathway, malonyl-ACP => pimeloyl-ACP (module M00572, partly present)]
1. Malonyl-[acyl-carrier protein] => Malonyl-[acp] methyl ester. Reaction R09543. No gene is listed for this step.
2. Malonyl-[acp] methyl ester => 3-Ketoglutaryl-[acp] methyl ester. Malonyl-[acp] methyl ester + Malonyl-[acyl-carrier protein] <=> 3-Ketoglutaryl-[acp] methyl ester + CO2 + Acyl-carrier protein (R10115, EC 2.3.1.179). Catalysed by 3-oxoacyl-[acyl-carrier-protein] synthase II: X793_04545.
3. 3-Ketoglutaryl-[acp] methyl ester => 3-Hydroxyglutaryl-[acp] methyl ester. 3-Ketoglutaryl-[acp] methyl ester + NADPH + H+ <=> 3-Hydroxyglutaryl-[acp] methyl ester + NADP+ (R10116, EC 1.1.1.100). Catalysed by 3-oxoacyl-[acyl-carrier protein] reductase: X793_05840.
4. 3-Hydroxyglutaryl-[acp] methyl ester => Enoylglutaryl-[acp] methyl ester. Reaction R10117. No gene is listed for this step.
5. Enoylglutaryl-[acp] methyl ester => Glutaryl-[acp] methyl ester. Enoylglutaryl-[acp] methyl ester + NADPH + H+ <=> Glutaryl-[acp] methyl ester + NADP+ (R10118, EC 1.3.1.10). Catalysed by enoyl-[acyl-carrier protein] reductase I: X793_05815.
6. Glutaryl-[acp] methyl ester => 3-Ketopimeloyl-[acp] methyl ester. Glutaryl-[acp] methyl ester + Malonyl-[acyl-carrier protein] <=> 3-Ketopimeloyl-[acp] methyl ester + CO2 + Acyl-carrier protein (R10119, EC 2.3.1.179). Catalysed by 3-oxoacyl-[acyl-carrier-protein] synthase II: X793_04545.
7. 3-Ketopimeloyl-[acp] methyl ester => 3-Hydroxypimeloyl-[acp] methyl ester. 3-Ketopimeloyl-[acp] methyl ester + NADPH + H+ <=> 3-Hydroxypimeloyl-[acp] methyl ester + NADP+ (R10120, EC 1.1.1.100). Catalysed by 3-oxoacyl-[acyl-carrier protein] reductase: X793_05840.
8. 3-Hydroxypimeloyl-[acp] methyl ester => Enoylpimeloyl-[acp] methyl ester. Reaction R10121. No gene is listed for this step.
9. Enoylpimeloyl-[acp] methyl ester => Pimeloyl-[acyl-carrier protein] methyl ester. Enoylpimeloyl-[acp] methyl ester + NADPH + H+ <=> Pimeloyl-[acyl-carrier protein] methyl ester + NADP+ (R10122, EC 1.3.1.10). Catalysed by enoyl-[acyl-carrier protein] reductase I: X793_05815.
10. Pimeloyl-[acyl-carrier protein] methyl ester => Pimeloyl-[acyl-carrier protein]. Reaction R09725. No gene is listed for this step.

[Pantothenate biosynthesis, valine/L-aspartate => pantothenate (module M00119, partly present)]
1. L-Valine <=> 3-Methyl-2-oxobutanoic acid. L-Valine + 2-Oxoglutarate <=> 3-Methyl-2-oxobutanoic acid + L-Glutamate (R01214, EC 2.6.1.42). Catalysed by branched-chain amino acid aminotransferase: X793_00050.
2. 3-Methyl-2-oxobutanoic acid => 2-Dehydropantoate. 5,10-Methylenetetrahydrofolate + 3-Methyl-2-oxobutanoic acid + H2O <=> Tetrahydrofolate + 2-Dehydropantoate (R01226, EC 2.1.2.11). Catalysed by 3-methyl-2-oxobutanoate hydroxymethyltransferase: X793_03480.
3. 2-Dehydropantoate => (R)-Pantoate. Reaction R02472. No gene is listed for this step.
4. New starting compound: L-Aspartate => beta-Alanine. L-Aspartate <=> beta-Alanine + CO2 (R00489, EC 4.1.1.11). Catalysed by aspartate 1-decarboxylase: X793_03475.
5. (R)-Pantoate + beta-Alanine => Pantothenate. ATP + (R)-Pantoate + beta-Alanine <=> AMP + Diphosphate + Pantothenate (R02473, EC 6.3.2.1). Catalysed by pantoate--beta-alanine ligase: X793_03485.

[Thiamine biosynthesis, archaea, AIR (+ NAD+) => TMP/TPP (module M00896, partly present)]
1. Glycine + NAD+ => ADP-5-ethyl-4-methylthiazole-2-carboxylate. Reaction R12026. No gene is listed for this step.
2. ADP-5-ethyl-4-methylthiazole-2-carboxylate => 2-(2-Carboxy-4-methylthiazol-5-yl)ethyl phosphate. Reaction R10711. No gene is listed for this step.
3. New starting compound: Aminoimidazole ribotide => 4-Amino-2-methyl-5-(phosphooxymethyl)pyrimidine. Aminoimidazole ribotide + S-Adenosyl-L-methionine <=> 4-Amino-2-methyl-5-(phosphooxymethyl)pyrimidine + 5'-Deoxyadenosine + L-Methionine + Formate + CO (R03472, EC 4.1.99.17). Catalysed by phosphomethylpyrimidine synthase: X793_03350.
4. 4-Amino-2-methyl-5-(phosphooxymethyl)pyrimidine => 4-Amino-5-hydroxymethyl-2-methylpyrimidine diphosphate. Reaction R04509. No gene is listed for this step.
5. 4-Amino-5-hydroxymethyl-2-methylpyrimidine diphosphate + 2-(2-Carboxy-4-methylthiazol-5-yl)ethyl phosphate => Thiamin monophosphate. 4-Amino-5-hydroxymethyl-2-methylpyrimidine diphosphate + 2-(2-Carboxy-4-methylthiazol-5-yl)ethyl phosphate <=> Thiamin monophosphate + Diphosphate + CO2 (R10712, EC 2.5.1.3). Catalysed by thiamine-phosphate pyrophosphorylase: X793_03385.
6. Thiamin monophosphate => Thiamin diphosphate. ATP + Thiamin monophosphate <=> ADP + Thiamin diphosphate (R00617, EC 2.7.4.16). Catalysed by thiamine-monophosphate kinase: X793_01670.

[Further reactions]
* Cobalt-precorrin 7 => Cobalt-precorrin 8. Cobalt-precorrin 7 + S-Adenosyl-L-methionine <=> Cobalt-precorrin 8 + S-Adenosyl-L-homocysteine (R07775, EC 2.1.1.289). Catalysed by cobalt-precorrin-7 (C5)-methyltransferase: X793_01115.
* Cobyrinate => Cob(II)yrinate a,c diamide. Cobyrinate + 2 L-Glutamine + 2 ATP + 2 H2O <=> Cob(II)yrinate a,c diamide + 2 L-Glutamate + 2 ADP + 2 Orthophosphate (R05815, EC 6.3.5.11). Catalysed by cobyrinic acid a,c-diamide synthase: X793_00665.
* Hydrogenobyrinate => Hydrogenobyrinate a,c diamide. Hydrogenobyrinate + 2 L-Glutamine + 2 ATP + 2 H2O <=> Hydrogenobyrinate a,c diamide + 2 Orthophosphate + 2 L-Glutamate + 2 ADP (R05224, EC 6.3.5.9). Catalysed by cobyrinic acid a,c-diamide synthase: X793_00665.
* L-Glutamate => L-Glutamyl-tRNA(Glu). tRNA(Glu) + L-Glutamate + ATP <=> L-Glutamyl-tRNA(Glu) + Diphosphate + AMP (R05578, EC 6.1.1.17). Catalysed by glutamyl-tRNA synthetase: X793_06250.
* 1,4-Dihydroxy-2-naphthoate + all-trans-Polyprenyl diphosphate => Demethylmenaquinol. all-trans-Polyprenyl diphosphate + 1,4-Dihydroxy-2-naphthoate <=> Demethylmenaquinol + Diphosphate + CO2 (R10757, EC 2.5.1.74). Catalysed by 1,4-dihydroxy-2-naphthoate polyprenyltransferase: X793_01690.
* Demethylmenaquinol => Menaquinol. Demethylmenaquinol + S-Adenosyl-L-methionine <=> Menaquinol + S-Adenosyl-L-homocysteine (R09736, EC 2.1.1.163). Catalysed by demethylmenaquinone methyltransferase / 2-methoxy-6-polyprenyl-1,4-benzoquinol methylase: X793_01675, X793_01680.
* 2-Methoxy-6-all-trans-polyprenyl-1,4-benzoquinol => 5-Methoxy-2-methyl-3-(all-trans-polyprenyl)benzene-1,4-diol. S-Adenosyl-L-methionine + 2-Methoxy-6-all-trans-polyprenyl-1,4-benzoquinol <=> S-Adenosyl-L-homocysteine + 5-Methoxy-2-methyl-3-(all-trans-polyprenyl)benzene-1,4-diol (R09737, EC 2.1.1.201). Catalysed by demethylmenaquinone methyltransferase / 2-methoxy-6-polyprenyl-1,4-benzoquinol methylase: X793_01675, X793_01680.
* L-Formylkynurenine => L-Kynurenine. L-Formylkynurenine + H2O <=> Formate + L-Kynurenine (R01959, EC 3.5.1.9). Catalysed by arylformamidase: X793_02860.
* D-Mannose 1-phosphate => GDP-mannose. GTP + D-Mannose 1-phosphate <=> Diphosphate + GDP-mannose (R00885, EC 2.7.7.13). Catalysed by mannose-1-phosphate guanylyltransferase: X793_05470.
* 6-(Hydroxymethyl)-7,8-dihydropterin => Dihydropteroate. 6-(Hydroxymethyl)-7,8-dihydropterin + 4-Aminobenzoate <=> Dihydropteroate + H2O (R03066, EC 2.5.1.15). Catalysed by dihydropteroate synthase: X793_07380.
* 6-Hydroxymethyl-7,8-dihydropterin diphosphate => Dihydropteroate. 6-Hydroxymethyl-7,8-dihydropterin diphosphate + 4-Aminobenzoate <=> Diphosphate + Dihydropteroate (R03067, EC 2.5.1.15). Catalysed by dihydropteroate synthase: X793_07380.
* Dihydropteroate => Dihydrofolate. ATP + Dihydropteroate + L-Glutamate <=> ADP + Orthophosphate + Dihydrofolate (R02237, EC 6.3.2.12, 6.3.2.17). Catalysed by dihydrofolate synthase / folylpolyglutamate synthase: X793_00080.
* D-Ribose 5-phosphate + D-Glyceraldehyde 3-phosphate + L-Glutamine => Pyridoxal phosphate. D-Ribose 5-phosphate + D-Glyceraldehyde 3-phosphate + L-Glutamine <=> Pyridoxal phosphate + L-Glutamate + 3 H2O + Orthophosphate (R10089, EC 4.3.3.6). Catalysed by pyridoxal 5'-phosphate synthase pdxS subunit: X793_01585; pyridoxal 5'-phosphate synthase pdxT subunit: X793_02660.
* Phylloquinone => Phylloquinol. Phylloquinone + NADH + H+ <=> Phylloquinol + NAD+ (R03816, EC 1.6.5.2). Catalysed by NAD(P)H dehydrogenase (quinone): X793_07020.
* GTP => 7,8-Dihydroneopterin 3'-triphosphate. GTP + H2O <=> 7,8-Dihydroneopterin 3'-triphosphate + Formate (R00424, EC 3.5.4.16). Catalysed by GTP cyclohydrolase IA: X793_05450.
* 7,8-Dihydroneopterin 3'-triphosphate => 6-Pyruvoyltetrahydropterin. 7,8-Dihydroneopterin 3'-triphosphate <=> 6-Pyruvoyltetrahydropterin + Triphosphate (R04286, EC 4.2.3.12). Catalysed by 6-pyruvoyltetrahydropterin/6-carboxytetrahydropterin synthase: X793_07390.
* 4-Methyl-5-(2-phosphooxyethyl)thiazole + 4-Amino-5-hydroxymethyl-2-methylpyrimidine diphosphate => Thiamin monophosphate. 4-Amino-5-hydroxymethyl-2-methylpyrimidine diphosphate + 4-Methyl-5-(2-phosphooxyethyl)thiazole <=> Diphosphate + Thiamin monophosphate (R03223, EC 2.5.1.3). Catalysed by thiamine-phosphate pyrophosphorylase: X793_03385.
* Menaquinone => Menaquinol. Menaquinone + H+ + NADH <=> Menaquinol + NAD+ (R02964, EC 1.6.5.2). Catalysed by NAD(P)H dehydrogenase (quinone): X793_07020.
* NAD+ => NADP+. ATP + NAD+ <=> ADP + NADP+ (R00104, EC 2.7.1.23). Catalysed by NAD+ kinase: X793_01970.
* Tetrahydrofolate <=> THF-L-glutamate. ATP + Tetrahydrofolate + L-Glutamate <=> ADP + Orthophosphate + THF-L-glutamate (R00942, EC 6.3.2.17). Catalysed by dihydrofolate synthase / folylpolyglutamate synthase: X793_00080.
* L-Methionine => S-Adenosyl-L-methionine. Orthophosphate + Diphosphate + S-Adenosyl-L-methionine <=> ATP + L-Methionine + H2O (R00177, EC 2.5.1.6). Catalysed by S-adenosylmethionine synthetase: X793_02235.
* Nicotinate => Nicotinate D-ribonucleotide. Nicotinate D-ribonucleotide + Diphosphate + ADP + Orthophosphate <=> Nicotinate + 5-Phospho-alpha-D-ribose 1-diphosphate + ATP + H2O + H+ (R01724, EC 6.3.4.21). Catalysed by nicotinate phosphoribosyltransferase: X793_06505.
* Cob(I)alamin => Cobamide coenzyme. ATP + Cob(I)alamin <=> Triphosphate + Cobamide coenzyme (R01492, EC 2.5.1.17). Catalysed by cob(I)alamin adenosyltransferase: X793_01140, X793_05140, X793_05550.
* L-Cysteine => [Enzyme]-S-sulfanylcysteine. [Enzyme]-cysteine + L-Cysteine <=> [Enzyme]-S-sulfanylcysteine + L-Alanine (R07460, EC 2.8.1.7). Catalysed by cysteine desulfurase: X793_01155.
* THF-polyglutamate <=> THF-polyglutamate. ATP + THF-polyglutamate(n) + L-Glutamate <=> ADP + Orthophosphate + THF-polyglutamate(n+1) (R04241, EC 6.3.2.17). Catalysed by dihydrofolate synthase / folylpolyglutamate synthase: X793_00080.

[Other genes on the map]
* X793_07385: 2-amino-4-hydroxy-6-hydroxymethyldihydropteridine pyrophosphokinase [K00950; EC 2.7.6.3]

[Modules complete in this genome]
* Adenine ribonucleotide biosynthesis, IMP => ADP,ATP (M00049)
* Pyrimidine ribonucleotide biosynthesis, UMP => UDP/UTP,CDP/CTP (M00052)
* C1-unit interconversion, prokaryotes (M00140)
* NAD biosynthesis, aspartate => quinolinate => NAD (M00115)
* Coenzyme A biosynthesis, pantothenate => CoA (M00120)
* Cobalamin biosynthesis, cobyrinate a,c-diamide => cobalamin (M00122)
* Pyridoxal phosphate biosynthesis, R5P + glyceraldehyde-3P + glutamine => pyridoxal-P (M00916)
